# Monobactam biosynthesis - Caldicellulosiruptor acetigenus I77R1B
KEGG pathway cki00261
Organism: Caldicellulosiruptor acetigenus I77R1B (Prokaryotes > Bacteria > other Bacillota > Caldicellulosiruptor)
Genes are placed on KEGG's reference pathway by orthology. The organism may not use every step.
Class: Metabolism > Biosynthesis of other secondary metabolites

## Reactions
* L-Aspartate => 4-Phospho-L-aspartate. ATP + L-Aspartate <=> ADP + 4-Phospho-L-aspartate (R00480, EC 2.7.2.4). Catalysed by aspartate kinase: Calkr_0742.
* Sulfate => Adenylyl sulfate. ATP + Sulfate <=> Diphosphate + Adenylyl sulfate (R00529, EC 2.7.7.4). Catalysed by sulfate adenylyltransferase subunit 1: Calkr_1177; sulfate adenylyltransferase subunit 2: Calkr_1176.
* Pyruvate + L-Aspartate 4-semialdehyde => (2S,4S)-4-Hydroxy-2,3,4,5-tetrahydrodipicolinate. L-Aspartate 4-semialdehyde + Pyruvate <=> (2S,4S)-4-Hydroxy-2,3,4,5-tetrahydrodipicolinate + H2O (R10147, EC 4.3.3.7). Catalysed by 4-hydroxy-tetrahydrodipicolinate synthase: Calkr_1116.
* (2S,4S)-4-Hydroxy-2,3,4,5-tetrahydrodipicolinate => 2,3,4,5-Tetrahydrodipicolinate. 2,3,4,5-Tetrahydrodipicolinate + NAD+ + H2O <=> (2S,4S)-4-Hydroxy-2,3,4,5-tetrahydrodipicolinate + NADH + H+ (R04198, EC 1.17.1.8). Catalysed by 4-hydroxy-tetrahydrodipicolinate reductase: Calkr_1115.
* (2S,4S)-4-Hydroxy-2,3,4,5-tetrahydrodipicolinate => 2,3,4,5-Tetrahydrodipicolinate. 2,3,4,5-Tetrahydrodipicolinate + NADP+ + H2O <=> (2S,4S)-4-Hydroxy-2,3,4,5-tetrahydrodipicolinate + NADPH + H+ (R04199, EC 1.17.1.8). Catalysed by 4-hydroxy-tetrahydrodipicolinate reductase: Calkr_1115.

## Other genes on the map
* Calkr_1117: aspartate-semialdehyde dehydrogenase [K00133; EC 1.2.1.11]
